AGORA 1.03 Clostridium saccharogumia DSM 17460: Folate metabolism
Organism: Clostridium saccharogumia DSM 17460
21 reactions and 14 genes.

reaction | equation | compartment | EC | gene rule | PMID
4-amino-4-deoxychorismate synthase | chorismate + L-glutamine → 4-amino-4-deoxychorismate + L-glutamate(1-) | cytosol | 2.6.1.85 | (g.240337.CDS.503 or g.240337.CDS.1493) or g.240337.CDS.1493 | -
dihydrofolate synthase | ATP + Dihydropteroate + L-glutamate(1-) → ADP + 7,8-Dihydrofolate + H+ + phosphate | cytosol | 6.3.2.12, 6.3.2.17 | (g.240337.CDS.833 or g.240337.CDS.99) and (g.240337.CDS.833 or g.240337.CDS.99) | -
dihydrofolate reductase | 7,8-Dihydrofolate + NADP+ ⇌ Folate + NADPH | cytosol | - | g.240337.CDS.689 | -
Dihydrofolate Reductase | 7,8-Dihydrofolate + H+ + NADPH ⇌ NADP+ + 5,6,7,8-Tetrahydrofolate | cytosol | 1.5.1.3 | g.240337.CDS.689 | -
TetrahydrofolateL-glutamate gamma-ligase (ADP-forming) | ATP + L-glutamate(1-) + 5,6,7,8-Tetrahydrofolate → ADP + H+ + phosphate + Tetrahydrofolyl-[Glu](2) | cytosol | 6.3.2.17 | (g.240337.CDS.833 or g.240337.CDS.99) and (g.240337.CDS.833 or g.240337.CDS.99) | -
Formate-Tetrahydrofolate Ligase | ATP + Formate + 5,6,7,8-Tetrahydrofolate → 10-Formyltetrahydrofolate + ADP + phosphate | cytosol | - | g.240337.CDS.2362 | -
Folylpolyglutamate Synthetase (10Fthf) | 10-Formyltetrahydrofolate + ATP + 4 L-glutamate(1-) → 10-formyltetrahydrofolate-[Glu](5) + ADP + 3 H2O + H+ + phosphate | cytosol | - | (g.240337.CDS.833 or g.240337.CDS.99) and (g.240337.CDS.833 or g.240337.CDS.99) | -
Methenyltetrahydrofolate Cyclohydrolase | H2O + 5,10-Methenyltetrahydrofolate ⇌ 10-Formyltetrahydrofolate + H+ | cytosol | 1.5.1.15, 3.5.4.9 | g.240337.CDS.2362 or (g.240337.CDS.133 and g.240337.CDS.133) | -
Glutamate formiminotransferase (EC 2.1.2.5) @ Glutamate formyltransferase | 5-Formiminotetrahydrofolate + L-glutamate(1-) ⇌ N-Formimidoyl-L-glutamate + H+ + 5,6,7,8-Tetrahydrofolate | cytosol | - | g.240337.CDS.1613 | -
Glycine Cleavage System | Glycine + NAD+ + 5,6,7,8-Tetrahydrofolate → CO2 + 5,10-Methylenetetrahydrofolate + NADH + Ammonium | cytosol | 1.4.4.2, 1.8.1.4, 2.1.2.10 | g.240337.CDS.2724 | -
methylenetetrahydrofolate reductase NADPH2 | 5-Methyltetrahydrofolate + NADP+ ⇌ 2 H+ + 5,10-Methylenetetrahydrofolate + NADPH | cytosol | - | g.240337.CDS.1126 | -
Methylenetetrahydrofolate Dehydrogenase (NADP) | 5,10-Methylenetetrahydrofolate + NADP+ ⇌ 5,10-Methenyltetrahydrofolate + NADPH | cytosol | 1.5.1.5 | g.240337.CDS.133 and g.240337.CDS.133 | -
aminomethyltransferase | 5-formyltetrahydrofolate(2-) + H+ ⇌ H2O + 5,10-Methenyltetrahydrofolate | cytosol | - | g.240337.CDS.2724 | -
Methylenetetrahydrofolate Dehydrogenase (NAD) | 5,10-Methylenetetrahydrofolate + NAD+ ⇌ 5,10-Methenyltetrahydrofolate + NADH | cytosol | 1.5.1.15 | - | -
5-Methyltetrahydrofolate:NAD+ Oxidoreductase / Ec:1.5.1.20 | 5-Methyltetrahydrofolate + NAD+ ⇌ 2 H+ + 5,10-Methylenetetrahydrofolate + NADH | cytosol | - | g.240337.CDS.1126 | -
alkaline phosphatase (Dihydroneopterin) | 7,8-dihydroneopterin 3-triphosphate(4-) + 3 H2O → Dihydroneopterin + 2 H+ + 3 phosphate | cytosol | 3.1.3.1 | g.240337.CDS.21 or g.240337.CDS.419 | -
5-Formethyltetrahydrofolate Cyclo-Ligase | 5-formyltetrahydrofolate(2-) + ATP → ADP + 5,10-Methenyltetrahydrofolate + phosphate | cytosol | 6.3.3.2 | g.240337.CDS.1685 | -
GTP 7, 8-8, 9-Dihydrolase | GTP + H2O → Formamidopyrimidine nucleoside triphosphate | cytosol | 3.5.4.16 | g.240337.CDS.1838 | -
Formamidopyrimidine Nucleoside Triphosphate 7, 8-8, 9-Dihydrolase | Formamidopyrimidine nucleoside triphosphate + H2O → 2,5-Diaminopyrimidine nucleoside triphosphate + Formate + H+ | cytosol | 3.5.4.16 | g.240337.CDS.1838 | -
GTP 7, 8-8, 9-Dihydrolase | 2,5-Diaminopyrimidine nucleoside triphosphate → 2,5-Diamino-6-(5-triphosphoryl-3,4-trihydroxy-2-oxopentyl)- amino-4-oxopyrimidine | cytosol | 3.5.4.16 | g.240337.CDS.1838 | -
2-Amino-4-Hydroxy-6- (Erythro-1, 2, 3-Trihydroxypropyl) Dihydropteridine Triphosphate 7, 8-8, 9-Dihydrolase | 7,8-dihydroneopterin 3-triphosphate(4-) + H2O → 2,5-Diamino-6-(5-triphosphoryl-3,4-trihydroxy-2-oxopentyl)- amino-4-oxopyrimidine | cytosol | 3.5.4.16 | g.240337.CDS.1838 | -

Genes: g.240337.CDS.503, g.240337.CDS.1493, g.240337.CDS.21, g.240337.CDS.419, g.240337.CDS.689, g.240337.CDS.833, g.240337.CDS.99, g.240337.CDS.2724, g.240337.CDS.1685, g.240337.CDS.2362, g.240337.CDS.1613, g.240337.CDS.1126, g.240337.CDS.133, g.240337.CDS.1838